(4Z,7Z,10Z,13Z,16Z)-docosapentaenoate biosynthesis (6-desaturase) in an organism or community that the file does not name
Subsystem of filtered-Reactions.tbl (DriesClose/Validation-PaRMMoSaHN), a genome-scale metabolic model of an organism or community that the file does not name. It holds 19 reactions and 2 genes.

1. Succinyl-CoA:acetyl-CoA C-acyltransferase (rxn00598_c0), EC 2.3.1.9, 2.3.1.16
   CoA + 3-Oxoadipyl-CoA => Acetyl-CoA + Succinyl-CoA  (cytosol)
   Genes: EABAIN_08110 or EABAIN_09725
   KEGG R00829; MetaNetX MNXR94967

2. acetyl-CoA:propanoyl-CoA 2-C-acetyltransferase (rxn00676_c0), EC 2.3.1.9, 2.3.1.16
   Acetyl-CoA + Propionyl-CoA <=> CoA + 2-Methylacetoacetyl-CoA  (cytosol)
   Genes: EABAIN_08110 or EABAIN_09725
   KEGG R00927; MetaNetX MNXR95195

3. butanoyl-CoA:acetyl-CoA C-butanoyltransferase (rxn00874_c0), EC 2.3.1.9, 2.3.1.16
   Acetyl-CoA + Butyryl-CoA <=> CoA + 3-Oxohexanoyl-CoA  (cytosol)
   Genes: EABAIN_08110 or EABAIN_09725
   KEGG R01177; MetaNetX MNXR95196

4. Octanoyl-CoA:acetyl-CoA C-acyltransferase (rxn02680_c0), EC 2.3.1.9, 2.3.1.16
   Acetyl-CoA + Octanoyl-CoA <=> CoA + 3-Oxodecanoyl-CoA  (cytosol)
   Genes: EABAIN_08110 or EABAIN_09725
   KEGG R03778; MetaNetX MNXR95198

5. myristoyl-CoA:acetylCoA C-myristoyltransferase (rxn02804_c0), EC 2.3.1.9, 2.3.1.16
   Acetyl-CoA + Myristoyl-CoA <=> CoA + 3-Oxopalmitoyl-CoA  (cytosol)
   Genes: EABAIN_08110 or EABAIN_09725
   KEGG R03991; MetaNetX MNXR95203

6. Decanoyl-CoA:acetyl-CoA C-acyltransferase (rxn03243_c0), EC 2.3.1.9, 2.3.1.16
   Acetyl-CoA + Decanoyl-CoA <=> CoA + 3-Oxododecanoyl-CoA  (cytosol)
   Genes: EABAIN_08110 or EABAIN_09725
   KEGG R04742; MetaNetX MNXR95200

7. Hexanoyl-CoA:acetyl-CoA C-acyltransferase (rxn03248_c0), EC 2.3.1.9, 2.3.1.16
   Acetyl-CoA + Hexanoyl-CoA <=> CoA + 3-Oxooctanoyl-CoA  (cytosol)
   Genes: EABAIN_08110 or EABAIN_09725
   KEGG R04747; MetaNetX MNXR109092

8. rxn03796 (rxn03796_c0), EC 2.3.1.9, 2.3.1.16
   CoA + Benzoyl acetyl-CoA <=> H+ + Acetyl-CoA + Benzoyl-CoA  (cytosol)
   Genes: EABAIN_08110 or EABAIN_09725
   KEGG R05506; MetaNetX MNXR109642

9. Acyl-CoA:acetyl-CoA C-acyltransferase (rxn05831_c0), EC 2.3.1.9, 2.3.1.16
   Acetyl-CoA + Acyl-CoA <=> CoA + 3-Oxoacyl-CoA  (cytosol)
   Genes: EABAIN_08110 or EABAIN_09725
   KEGG R00391; MetaNetX MNXR100928

10. Lauroyl-CoA:acetyl-CoA C-acyltransferase (rxn06510_c0), EC 2.3.1.9, 2.3.1.16
   Acetyl-CoA + Lauroyl-CoA <=> CoA + 3-Oxotetradecanoyl-CoA  (cytosol)
   Genes: EABAIN_08110 or EABAIN_09725
   KEGG R03858; MetaNetX MNXR95201

11. rxn07681 (rxn07681_c0), EC 2.3.1.9, 2.3.1.16
   Acetyl-CoA + OPC6-CoA <=> CoA + 3-Oxo-OPC8-CoA  (cytosol)
   Genes: EABAIN_08110 or EABAIN_09725
   KEGG R07891; MetaNetX MNXR111474

12. rxn07685 (rxn07685_c0), EC 2.3.1.9, 2.3.1.16
   Acetyl-CoA + OPC4-CoA <=> CoA + 3-Oxo-OPC6-CoA  (cytosol)
   Genes: EABAIN_08110 or EABAIN_09725
   KEGG R07895; MetaNetX MNXR111478

13. rxn07689 (rxn07689_c0), EC 2.3.1.9, 2.3.1.16
   Acetyl-CoA + (+)-7-Isojasmonic acid CoA <=> CoA + 3-Oxo-OPC4-CoA  (cytosol)
   Genes: EABAIN_08110 or EABAIN_09725
   KEGG R07899; MetaNetX MNXR111482

14. rxn07727 (rxn07727_c0), EC 2.3.1.9, 2.3.1.16
   Acetyl-CoA + (4Z,7Z,10Z,13Z,16Z,19Z)-Docosahexaenoyl-CoA <=> CoA + (6Z,9Z,12Z,15Z,18Z,21Z)-3-Oxotetracosahexa-6,9,12,15,18,21-enoyl-CoA  (cytosol)
   Genes: EABAIN_08110 or EABAIN_09725
   KEGG R07937; MetaNetX MNXR111520

15. rxn07743 (rxn07743_c0), EC 2.3.1.9, 2.3.1.16
   Acetyl-CoA + (4Z,7Z,10Z,13Z,16Z)-Docosapentaenoyl-CoA <=> CoA + (6Z,9Z,12Z,15Z,18Z)-3-Oxotetracosapenta-6,9,12,15,18-enoyl-CoA  (cytosol)
   Genes: EABAIN_08110 or EABAIN_09725
   KEGG R07953; MetaNetX MNXR111536

16. 7-methyl-3-oxo-6-octenoyl-CoA:acetyl-CoA C-acyltransferase (rxn07880_c0), EC 2.3.1.9, 2.3.1.16
   CoA + 7-Methyl-3-oxo-6-octenoyl-CoA <=> Acetyl-CoA + 5-Methylhex-4-enoyl-CoA  (cytosol)
   Genes: EABAIN_08110 or EABAIN_09725
   KEGG R08091; MetaNetX MNXR111670

17. 3-methylcrotonyl-CoA:acetyl-CoA C-acyltransferase (rxn07884_c0), EC 2.3.1.9, 2.3.1.16
   CoA + 5-Methyl-3-oxo-4-hexenoyl-CoA <=> H+ + Acetyl-CoA + Dimethylacryloyl-CoA  (cytosol)
   Genes: EABAIN_08110 or EABAIN_09725
   KEGG R08095; MetaNetX MNXR111674

18. acetyl-CoA C-acyltransferase, putative / 3-ketoacyl-CoA thiolase, putative (rxn03288_c0), EC 2.3.1.9, 2.3.1.16
   CoA + 3alpha,7alpha-Dihydroxy-5beta-24-oxocholestanoyl-CoA => Propionyl-CoA + Chenodeoxyglycocholoyl-CoA  (cytosol)
   Genes: EABAIN_08110 or EABAIN_09725

19. 3-ketoacyl-CoA thiolase (rxn08767_c0), EC 2.3.1.9, 2.3.1.16
   CoA + 3-Oxostearoyl-CoA => H+ + Acetyl-CoA + Palmitoyl-CoA  (cytosol)
   Genes: EABAIN_08110 or EABAIN_09725